1234380.3 (emmamglass/PATHGENN), a genome-scale metabolic model of Cutibacterium acnes C1: subsystems with one or two reactions
The model file names no subsystems; reactions are grouped by the subsystem or pathway that their identifiers have in BiGG, VMH, KEGG or MetaCyc, so a group may be only a fragment of its pathway.
The model names genes by KEGG entries, such as pac:PPA0066. These are probably homologs, not this organism's own genes.

1. N-Acetyl-D-galactosaminyl-(N-acetylneuraminyl)-D-galactosyl-D- glucosylceramide N-acetylhexosaminohydrolase, EC 3.2.1.52
   GM2 + H2O ⇌ N-Acetyl-beta-D-galactosamine + GM3  (cytosol)
   Genes: pac:PPA0066 or kra:Krad_3733 or psei:GCE65_03260 or gdj:Gdia_1396
Subsystem: Glycosphingolipid biosynthesis - ganglio series

1. dimethyl sulfide:menaquinone oxidoreductase, EC 1.8.5.3
   Methyl sulfide + mql7 + H2O ⇌ DMSO + Menaquinol  (cytosol)
   Genes: paw:PAZ_c05430 or pac:PPA0517 or pav:TIA2EST22_02570 or pac:PPA0516
2. thiosulfate:6-decylubiquinone oxidoreductase, EC 1.8.5.2
   Decylubiquinone + 2 H2S2O3 ⇌ Decylubiquinol + Tetrathionate  (cytosol)
   Genes: laj:A0128_00405
Subsystem: Sulfur metabolism

1. Transketolase, Putative, EC 2.2.1.1
   D-fructose-6-phosphate + Glyceraldehyde3-phosphate ⇌ D-Xylulose5-phosphate + D-Erythrose4-phosphate  (cytosol)
   Genes: pac:PPA2318 or apv:Apar_0129
2. Sedoheptulose 1,7-Bisphosphate D-Glyceraldehyde-3-Phosphate-Lyase, EC 4.1.2.-, 4.1.2.13
   D-Erythrose4-phosphate + Glycerone-phosphate ⇌ Sedoheptulose 1,7-bisphosphate  (cytosol)
   Genes: pacc:PAC1_10325 or pacc:PAC1_10265
Subsystem: Carbon fixation in photosynthetic organisms

1. Acrylamidase, EC 3.5.1.4
   Acrylamide + H2O → Acrylate + NH3  (cytosol)
   Genes: lagg:B0E33_10030 or bsed:DN745_04490 or pak:HMPREF0675_5120 or vei:Veis_0353
Subsystem: Styrene degradation

1. 4-Carboxymethylbut-3-en-4-olide enol-lactonohydrolase, EC 3.1.1.24
   3-oxoadipate-enol-lactone + H2O ⇌ 3-Oxoadipate + H+  (cytosol)
   Genes: palk:PSAKL28_38830 or sgs:AVL59_27675 or strt:A8713_02735
2. 2-Carboxy-2,5-dihydro-5-oxofuran-2-acetate lyase (decyclizing), EC 5.5.1.2
   4-Carboxymuconolactone → 3-Carboxy-cis,cis-muconate + H+  (cytosol)
   Genes: pra:PALO_02685
Subsystem: Benzoate degradation

1. Pyruvate Dehydrogenase, EC 1.2.1.-, 1.2.1.M10, 1.2.4.1
   NAD + CoA + Pyruvate ⇌ NADH + CO2 + Acetyl-CoA  (cytosol)
   Genes: pax:TIA2EST36_06080 or pak:HMPREF0675_5145 or dru:Desru_3401 or mac:MA_1652 or pak:HMPREF0675_5144 or pak:HMPREF0675_5143 or pacc:PAC1_05210
Subsystem: pyruvate fermentation to acetate and lactate I

1. 2-Oxoglutarate dehydrogenase complex, EC 1.2.1.M9, 1.2.4.2, 1.8.1.4
   NAD + CoA + 2-Oxoglutarate ⇌ NADH + CO2 + Succinyl-CoA  (cytosol)
   Genes: pax:TIA2EST36_06080 or dru:Desru_3401 or mac:MA_1652 or paw:PAZ_c07410 or pac:PPA1261
Subsystem: superpathway of cytosolic glycolysis (plants), pyruvate dehydrogenase and TCA cycle

1. Alcohol:Nad+ Oxidoreductase, EC 1.1.1.1
   (2-Naphthyl)methanol + NAD ⇌ 2-Naphthaldehyde + NADH + H+  (cytosol)
   Genes: reh:H16_B1699 or msg:MSMEI_6651 or bul:BW21_1944 or lbi:LEPBI_I3293 or wei:EQG49_11970 or pac:PPA0539
2. 1-Hydroxymethylnaphthalene:Nad+ Oxidoreductase, EC 1.1.1.1
   1-Naphthalenemethanol + NAD ⇌ 1-Naphthaldehyde + NADH + H+  (cytosol)
   Genes: reh:H16_B1699 or msg:MSMEI_6651 or bul:BW21_1944 or lbi:LEPBI_I3293 or wei:EQG49_11970 or pac:PPA0539
Subsystem: Naphthalene degradation

1. Retinol Dehydrogenase, EC 1.1.1.1, 1.1.1.105
   Retinol + NAD ⇌ Retinal + NADH + H+  (cytosol)
   Genes: reh:H16_B1699 or msg:MSMEI_6651 or lbi:LEPBI_I3293 or wei:EQG49_11970 or pac:PPA0539
Subsystem: Retinol metabolism

1. ATP:molybdopterin adenylyltransferase, EC 2.7.7.75
   Molybdopterin + ATP ⇌ 5'-O-{[({[(5aR,8R,9aR)-2-amino-4-oxo-6-sulfanyl-7-sulfido-3,5,5a,8,9a,10-hexahydro-4H-pyrano[3,2-g]pteridin-8-yl]methoxy}phosphinato)oxy]phosphinato}adenosine + PPi  (cytosol)
   Genes: acm:AciX9_3605
2. Adenylyl-Molybdopterin:Molybdate Molybdate Transferase (Amp-Forming), EC 2.10.1.1
   Molybdate + 5'-O-{[({[(5aR,8R,9aR)-2-amino-4-oxo-6-sulfanyl-7-sulfido-3,5,5a,8,9a,10-hexahydro-4H-pyrano[3,2-g]pteridin-8-yl]methoxy}phosphinato)oxy]phosphinato}adenosine + H+ ⇌ Mo-molybdopterin + H2O + AMP  (cytosol)
   Genes: aai:AARI_04680 or pacc:PAC1_02540 or pak:HMPREF0675_3546 or lxl:KDY119_02433 or tes:BW730_11485 or iva:Isova_2221 or git:C6V83_08510
Subsystem: molybdenum cofactor biosynthesis

1. Udp-N-Acetyl-D-Glucosamine:Undecaprenyl-Phosphate N-Acetyl-D-Glucosamine Phosphotransferase, EC 2.7.8.33
   UDP-N-acetylglucosamine + Undecaprenylphosphate ⇌ Undecaprenyl diphospho N-acetyl-glucosamine + UMP  (cytosol)
   Genes: pac:PPA1248
Subsystem: enterobacterial common antigen biosynthesis

1. 1-deoxy-1-imino-D-erythrose 4-phosphate synthase, EC 2.2.1.1
   ribose-5-phosphate + Aminofructose 6-phosphate ⇌ Iminoerythrose 4-phosphate + Sedoheptulose7-phosphate  (cytosol)
   Genes: pac:PPA2318 or apv:Apar_0129
Subsystem: Biosynthesis of ansamycins

1. 4,4'-Diapophytoene:Fad Oxidoreductase, EC 1.3.8.2
   FADH2 + (4E,6E,8E,10E,12E,14E,16E,18E,20E)-2,6,10,15,19,23-hexamethyltetracosa-2,4,6,8,10,12,14,16,18,20,22-undecaene → 4,4'-Diaponeurosporene + FAD  (cytosol)
   Genes: mgg:MPLG2_2121
2. 4,4'-Diapophytoene:Fad Oxidoreductase, EC 1.3.8.2
   Dehydrosqualene → 4,4'-Diaponeurosporene + 6 H+  (cytosol)
   Genes: mgg:MPLG2_2121
Subsystem: Carotenoid biosynthesis

1. Propionate--Coa Ligase, EC 6.2.1.1, 6.2.1.17
   ATP + CoA + Propionate → Propionyl-CoA + PPi + AMP + H+  (cytosol)
   Genes: acij:JS278_01937 or msv:Mesil_1587 or paw:PAZ_c09470 or pra:PALO_06515
Subsystem: beta-alanine biosynthesis II

1. Propanal:Nad+ Oxidoreductase (Coa-Acylating), EC 1.2.1.-, 1.2.1.87
   Propanal + NAD + CoA ⇌ NADH + H+ + Propionyl-CoA  (cytosol)
   Genes: pak:HMPREF0675_4795
Subsystem: Xylene degradation

1. O3-Acetyl-L-serine acetate-lyase (adding hydrogen sulfide), EC 2.5.1.47
   Selenide + O-Acetyl-L-serine ⇌ Selenocysteine + Acetate  (cytosol)
   Genes: pfla:Pflav_073950 or pacc:PAC1_05075
Subsystem: superpathway of seleno-compound metabolism

1. Beta-D-Glucosyl-2-Coumarinate Glucohydrolase, EC 3.2.1.21
   beta-D-Glucosyl-2-coumarinate + H2O ⇌ 2-Coumarinate + beta-D-Glucose  (cytosol)
   Genes: lxy:O159_27230 or now:GBF35_11770 or noa:BKM31_32915
2. S-Adenosyl-L-Methionine:Caffeoyl-Coa 3-O-Methyltransferase, EC 2.1.1.104
   5-Hydroxyferuloyl-CoA + S-Adenosyl-L-methionine ⇌ Sinapoyl-CoA + S-Adenosyl-homocysteine + H+  (cytosol)
   Genes: hyg:AUC43_09705
Subsystem: Phenylpropanoid biosynthesis

1. Phosphoenolpyruvate:glycerone phosphotransferase, EC 2.7.1.121
   Glycerone + Phosphoenolpyruvate → Pyruvate + Glycerone-phosphate  (cytosol)
   Genes: pak:HMPREF0675_5008 or pak:HMPREF0675_5009 or plap:EAO79_14435 or paw:PAZ_c20310 or agg:C1N71_06580 or cut:CUTER_04700 or oan:Oant_4071 or lne:FZC33_06400 or tpro:Ga0080559_TMP3676 or parr:EOJ32_14045
Subsystem: glycerol degradation V

1. 3-Ketolactose Hydrolase, EC 3.2.1.23
   3-Ketolactose + H2O ⇌ 3-Keto-beta-D-galactose + beta-D-Glucose  (cytosol)
   Genes: ttm:Tthe_1930 or pacc:PAC1_08745 or alus:STSP2_02529
Subsystem: lactose degradation II

1. GDPmannose:dolichyl-phosphate O-beta-D-mannosyltransferase, EC 2.4.1.83
   GDP-mannose + Dolichyl phosphate + H+ ⇌ Dolichyl phosphate D-mannose + GDP  (cytosol)
   Genes: pac:PPA1222 or dew:DGWBC_0974 or sat:SYN_02391
Subsystem: N-Glycan biosynthesis

1. beta-D-glucuronoside glucuronosohydrolase, EC 3.2.1.31
   Luteolin 7-O-[beta-D-glucuronosyl-(1->2)-beta-D-glucuronide]-4'-O-beta-D- glucuronide + H2O ⇌ Luteolin 7-O-beta-D-diglucuronide + beta-D-Glucuronic acid  (cytosol)
   Genes: pac:PPA2333
Subsystem: Flavone and flavonol biosynthesis

1. 4-hydroxybutanoate:NADP+ oxidoreductase, EC 1.1.1.-, 1.1.1.co, 1.2.1.16
   4-Oxobutanoate + NADPH + H+ ⇌ NADP + 4-Hydroxybutanoate  (cytosol)
   Genes: pacd:EGX94_12460
2. RXN-8889, EC 2.8.3.-
   4-Hydroxybutanoate + Acetyl-CoA ⇌ 4-Hydroxybutyryl-CoA + Acetate  (cytosol)
   Genes: mtp:Mthe_0086
Subsystem: Butanoate metabolism

1. Glu-Trna(Gln):L-Glutamine Amido-Ligase(Adp-Forming), EC 6.3.5.7
   Glu-tRNA(Gln) + H2O + ATP + L-Glutamine ⇌ Gln-tRNA(Gln) + ADP + Phosphate + L-Glutamate + H+  (cytosol)
   Genes: pac:PPA1124 or era:ERE_19120 or pak:HMPREF0675_4185 or pak:HMPREF0675_4184
2. Asp-tRNA(Asn):L-glutamine amido-ligase (ADP-forming), EC 6.3.5.6
   Asn-tRNA(Asn) + ADP + Phosphate + L-Glutamate + 2 H+ ⇌ Asp-tRNA(Asn) + H2O + ATP + L-Glutamine  (cytosol)
   Genes: pac:PPA1124 or era:ERE_19120 or pak:HMPREF0675_4185 or pak:HMPREF0675_4184
Subsystem: Aminoacyl-tRNA biosynthesis

1. Chloroacetic acid halidohydrolase, EC 3.8.1.2, 3.8.1.3
   H2O + Chloroacetic acid ⇌ Cl- + H+ + Glycolate  (cytosol)
   Genes: ari:UM93_11285
Subsystem: Chlorocyclohexane and chlorobenzene degradation

1. epsilon-Caprolactone lactonohydrolase, EC 3.1.1.-, 3.1.1.17
   2-Oxepanone + H2O → 6-Hydroxyhexanoate + H+  (cytosol)
   Genes: salu:DC74_221
Subsystem: Caprolactam degradation

1. R09354
   Plicamycin → 4'-keto-mithramycin + 2 H+  (cytosol)
   Genes: ag:CAK50787
Subsystem: Biosynthesis of type II polyketide products

1. Acetyl-Coa:Phosphate Acetyltransferase, EC 2.3.1.8
   Phosphate + Acetyl-CoA ⇌ Acetylphosphate + CoA  (cytosol)
   Genes: alb:AEB_P3089
2. (5-L-Glutamyl)-Peptide:Taurine 5-Glutamyltransferase, EC 2.3.2.2
   Taurine + (5-L-Glutamyl)-peptide ⇌ 5-Glutamyl-taurine + Peptide  (cytosol)
   Genes: hpaz:K756_11830
Subsystem: Taurine and hypotaurine metabolism

1. Propanoyl-Coa:Nadp+ 2-Oxidoreductase, Nucleus, EC 1.3.1.-, 1.3.1.84
   NADP + Propionyl-CoA ⇌ Acrylyl-CoA + NADPH + H+  (cytosol)
   Genes: pses:PSCI_5565
2. (3S)-citramalyl-CoA hydro-lyase (mesaconyl-C4-CoA-forming), EC 4.2.1.153
   (E)-3-carboxybut-2-enoyl-CoA + H2O ⇌ L-Citramalyl-CoA  (cytosol)
   Genes: pac:PPA2185
Subsystem: Carbon fixation pathways in prokaryotes

1. acetyl-CoA:demethylphosphinothricin N-acetyltransferase, EC 2.3.1.-, 2.3.1.183
   Demethylphosphinothricin + Acetyl-CoA ⇌ N-Adpt + CoA + H+  (cytosol)
   Genes: svc:STVA_27230
Subsystem: Phosphonate and phosphinate metabolism

1. Cephalosporin-C acetylhdrolase, EC 3.1.1.41
   Cephalosporin C + H2O ⇌ Deacetylcephalosporin C + Acetate + H+  (cytosol)
   Genes: pacc:PAC1_01355
2. Penicillin amidohydrolase, EC 3.5.1.11
   Penam + H2O ⇌ 6-Aminopenicillanate + Carboxylic acid  (cytosol)
   Genes: psuu:Psuf_084930
Subsystem: Penicillin and cephalosporin biosynthesis

1. D-Ribose Pyranase, EC 5.-.-.-, 5.4.99.-, 5.4.99.62
   Ribose ⇌ beta-D-Ribofuranose  (cytosol)
   Genes: pacc:PAC1_00095
Subsystem: ribose phosphorylation

1. 3-Hydroxy-9,10-Secoandrosta-1,3,5(10)-Triene-9,17-Dione,Fmnh2:Oxygen Oxidoreductase, EC 1.14.14.12
   3-HSA + FMNH2 + O2 → 3,4-Dihydroxy-9,10-secoandrosta-1,3,5(10)-triene-9,17-dione + H2O + FMN  (cytosol)
   Genes: rop:ROP_13730
Subsystem: Steroid degradation

1. 3-Hydroxybutanoate:Nad+ Oxidoreductase, Glyoxysome, EC 1.1.1.30
   (R)-3-Hydroxybutanoate + NAD ⇌ Acetoacetate + NADH + H+  (cytosol)
   Genes: smt:Smal_1682
Subsystem: Synthesis and degradation of ketone bodies

1. 3-hydroxy-5-methylhex-4-enoyl-CoA hydro-lyase, EC 4.2.1.-, 4.2.1.17
   (2E)-5-Methylhexa-2,4-dienoyl-CoA + H2O ⇌ 3-Hydroxy-5-methylhex-4-enoyl-CoA  (cytosol)
   Genes: pak:HMPREF0675_4955
Subsystem: Geraniol degradation

1. Atech2, EC 4.2.1.119, 4.2.1.17, 4.2.1.55
   3-Hydroxybutanoyl-CoA ⇌ H2O + Crotonyl-CoA  (cytosol)
   Genes: pak:HMPREF0675_4955 or dex:HWD60_13890
Subsystem: unsaturated, even numbered fatty acid beta-oxidation

1. octanoyl-[acp]:protein N6-octanoyltransferase, EC 2.3.1.181
   Apoprotein + Octanoyl-ACP ⇌ Protein N6-(octanoyl)lysine + H+ + ACP  (cytosol)
   Genes: pak:HMPREF0675_3761
Subsystem: Lipoic acid metabolism

1. 4-amino-5-aminomethyl-2-methylpyrimidine aminohydrolase, EC 3.5.99.2
   NH3 + Toxopyrimidine → (4-amino-2-methylpyrimidin-5-yl)methanaminium + H2O + H+  (cytosol)
   Genes: pac:PPA1507
Subsystem: base-degraded thiamine salvage

1. L-Aspartate-4-Semialdehyde Hydro-Lyase (Adding Pyruvate And Cyclizing), EC 4.2.1.52
   Pyruvate + L-Aspartate4-semialdehyde → Dihydrodipicolinate + 2 H2O + H+  (cytosol)
Subsystem: L-lysine biosynthesis I

1. Udp-N-Acetyl-D-Mannosamine:N-Acetyl-Beta-D-Glucosaminyldiphosphoundecaprenol Beta-1,4-N-Acetylmannosaminyltransferase, EC 2.4.1.187
   Undecaprenyl diphospho N-acetyl-glucosamine + UDP-N-acetyl-D-mannosamine → N-Acetyl-beta-D-mannosaminyl-1,4-N-acetyl-D- glucosaminyldiphosphoundecaprenol + UDP  (cytosol)
Subsystem: poly(ribitol phosphate) wall teichoic acid biosynthesis I (B. subtilis)

1. RXN-9458.ce
   2 Fe2+ [extracellular] → 2 Fe2+ [cytosol]
Subsystem: iron reduction and absorption

1. 4-hydroxybenzaldehyde:NAD+ oxidoreductase, EC 1.2.1.28, 1.2.1.64
   p-Hydroxybenzaldehyde + H2O + NAD → 4-Hydroxybenzoate + NADH + 2 H+  (cytosol)
Subsystem: Toluene degradation